Sinorhizobium_meliloti_1021_SEED_model (yw595/SEED): Glycolysis and Gluconeogenesis
Organism: Sinorhizobium meliloti 1021
7 reactions and 6 genes.

reaction | equation | compartment | EC | gene rule | PMID
2-Phospho-D-glycerate hydro-lyase | 2-Phospho-D-glycerate <-> H2O + Phosphoenolpyruvate | cytosol | 4.2.1.11 | peg.2737 | -
2-Phospho-D-glycerate 2,3-phosphomutase | 2-Phospho-D-glycerate <-> 3-Phosphoglycerate | cytosol | 5.4.2.4 | peg.1456 | -
ATP:3-phospho-D-glycerate 1-phosphotransferase | ATP + H+ + 3-Phosphoglycerate <-> ADP + 1,3-Bisphospho-D-glycerate | cytosol | 2.7.2.3 | peg.4059 | -
D-Glyceraldehyde-3-phosphate:NAD+ oxidoreductase(phosphorylating) | NAD + Phosphate + Glyceraldehyde3-phosphate <-> NADH + 1,3-Bisphospho-D-glycerate | cytosol | 1.2.1.13 | peg.4057 | -
D-Glyceraldehyde-3-phosphate:NADP+ oxidoreductase(phosphorylating) | NADPH + 1,3-Bisphospho-D-glycerate -> NADP + Phosphate + Glyceraldehyde3-phosphate | cytosol | 1.2.1.12 | peg.4057 | -
Pyrophosphate:D-fructose-6-phosphate 1-phosphotransferase | PPi + D-fructose-6-phosphate <-> Phosphate + H+ + D-fructose-1,6-bisphosphate | cytosol | 2.7.1.90 | peg.3484 | -
D-Fructose-1,6-bisphosphate 1-phosphohydrolase | H2O + D-fructose-1,6-bisphosphate -> Phosphate + H+ + D-fructose-6-phosphate | cytosol | 3.1.3.11 | peg.4830 | -